One subsystem of Lahtvee2016 - Automatically generated model for S. cerevisiae - osmo400_3 (BioModels MODEL1511100014), a genome-scale metabolic model of Saccharomyces cerevisiae: 21 reactions.

reaction | equation | compartment | EC | gene rule | PMID
Deoxyuridine 5'-triphosphate nucleotidohydrolase | dUTP + H2O → dUMP + diphosphate | cytosol | 3.6.1.23 | - | -
Thymidylate synthase | 5,10-methylenetetrahydrofolate + dUMP → dTMP + dihydrofolate | cytosol | 2.1.1.45 | - | -
Thymidylate kinase | dTMP + ATP ⇌ ADP + dTDP | cytosol | 2.7.4.9 | - | -
Cytosine deaminase | cytosine + H2O → uracil + NH3 | cytosol | 3.5.4.1 | - | -
Uracil phosphoribosyltransferase | uracil + 5-phospho-alpha-D-ribose 1-diphosphate → UMP + diphosphate | cytosol | 2.4.2.9 | - | -
Uridylate kinase | ATP + UMP ⇌ ADP + UDP | cytosol | 2.7.4.- | - | -
Purine nucleoside phosphorylase | deoxyuridine + phosphate ⇌ uracil + 2-deoxyribose 1-phosphate | cytosol | 2.4.2.1 | - | -
Purine nucleoside phosphorylase | thymidine + phosphate ⇌ 2-deoxyribose 1-phosphate + thymine | cytosol | 2.4.2.1 | - | -
Thioredoxin reductase 1 | NADPH + oxidized thioredoxin → NADP(+) + reduced thioredoxin | cytosol | 1.8.1.9 | - | -
Thymidine (deoxyuridine) kinase | ATP + deoxyuridine → ADP + dUMP | cytosol | 2.7.1.21 | - | -
Thymidine (deoxyuridine) kinase | thymidine + ATP → dTMP + ADP | cytosol | 2.7.1.21 | - | -
Cytidylate kinase | ATP + dCMP ⇌ ADP + dCDP | cytosol | 2.7.4.14 | - | -
Cytidylate kinase | ATP + CMP ⇌ ADP + CDP | cytosol | 2.7.4.14 | - | -
CTP synthase 1 | ATP + L-glutamine + UTP + H2O → ADP + L-glutamate + CTP + phosphate | cytosol | 6.3.4.2 | - | -
Aspartate carbamoyltransferase | L-aspartate + carbamoyl phosphate → N-carbamoyl-L-aspartate + phosphate | cytosol | 2.1.3.2 | - | -
Dihydroorotase | N-carbamoyl-L-aspartate ⇌ (S)-dihydroorotate + H2O | cytosol | 3.5.2.3 | - | -
Dihydroorotate dehydrogenase | (S)-dihydroorotate + O2 ⇌ orotate + hydrogen peroxide | cytosol | 1.3.3.1 | - | -
Orotate phosphoribosyltransferase 2 | 5-phospho-alpha-D-ribose 1-diphosphate + orotate ⇌ orotidine 5'-phosphate + diphosphate | cytosol | 2.4.2.10 | - | -
Orotidine 5'-phosphate decarboxylase | orotidine 5'-phosphate → UMP + CO2 | cytosol | 4.1.1.23 | - | -
Dihydroorotate dehydrogenase | ubiquinone-9 [mitochondria] + (S)-dihydroorotate [cytosol] ⇌ orotate [cytosol] + ubiquinol-9 [mitochondria] | several | 1.3.3.1 | - | -
CTP synthase 1 | ATP + UTP + NH3 → ADP + CTP + phosphate | cytosol | 6.3.4.2 | - | -

Subsystem: Pyrimidine metabolism